1031746.3 (emmamglass/PATHGENN): Reactions with no subsystem
Organism: Campylobacter hyointestinalis subsp. hyointestinalis LMG 9260
76 reactions and 100 genes.
Identifiers like thu:AC731_007750 are KEGG genes, often of other species, which seem to stand in for this genome's matching genes.

1. Pled (rxn26310_c), EC 2.7.7.65
   2 GTP <=> cdiGMP + 2 PPi + 2 H+  (cytosol)
   Genes: thu:AC731_007750 or ccl:Clocl_0595 or nam:NAMH_1049 or ahs:AHALO_0538 or dav:DESACE_07545 or gtl:EP073_00665 or nmu:Nmul_A2693 or tjr:TherJR_1765 or ncb:C0V82_01050 or mpur:MARPU_11275 or mthr:MSTHT_0740 or hmr:Hipma_0333 or hbv:ABIV_1267 or dti:Desti_0289 or caby:Cabys_1654 or lsd:EMK97_18055 or mpz:Marpi_0688 or daf:Desaf_1648 or mpy:Mpsy_1340 or cthd:CDO33_06605 or dwd:DSCW_56680 or pgo:FSB84_16470 or nim:W01_15340

2. Phosphodiesterase (Misleading) (rxn26073_c), EC 3.1.4.52
   H2O + cdiGMP <=> 5'-Phosphoguanylyl(3'->5')guanosine + H+  (cytosol)
   Genes: cama:F384_07100 or setc:CFSAN001921_24510 or mad:HP15_p187g91 or ecp:ECP_2965 or amac:MASE_09290 or sks:FCN78_13890 or cja:CJA_3714

3. dTDPglucose 4-epimerase (rxn32605_c), EC 5.1.3.2
   dTDPglucose <=> dTDP-galactose  (cytosol)
   Genes: chyo:CHH_0052 or chyo:CHH_0045 or chyo:CHH_0040 or chyo:CHH_0371

4. 2-dehydro-L-idonate:NADP+ 5-oxidoreductase (rxn15833_c), EC 1.1.1.274
   2-Dehydro-D-galactonate + NADP <=> NADPH + 2,5-diketo-D-gluconate + H+  (cytosol)
   Genes: chyo:CHH_0342 or chyo:CHH_1786

5. 4-(phosphonooxy)threonine:NAD oxidoreductase (rxn11663_c), EC 1.1.1.262
   NAD + 4-(Phosphonooxy)-threonine => NADH + CO2 + 3-Amino-2-oxopropyl phosphate  (cytosol)
   Genes: chyo:CHH_0856 or rhj:HZY79_12550

6. N-Acetylmuramoyl-Ala amidohydrolase (rxn02875_c), EC 3.5.1.28
   N-Acetylmuramoyl-Ala + H2O <=> N-Acetyl-D-muramoate + L-Alanine  (cytosol)
   Genes: chyo:CHH_0562 or vtu:IX91_13830

7. Protein biosynthesis (protein_rxn)
   0.5 L-Alanine + 0.25 L-Arginine + 0.5 L-Asparagine + 0.5 L-Aspartate + 0.05 L-Cysteine + 0.25 L-Glutamine + 0.5 L-Glutamate + 0.5 Glycine + 0.05 L-Histidine + 0.5 L-Isoleucine + 0.5 L-Leucine + 0.5 L-Lysine + 0.25 L-Methionine + 0.5 L-Phenylalanine + 0.25 L-Proline + 0.5 L-Serine + 0.5 L-Threonine + 0.05 L-Tryptophan + 0.25 L-Tyrosine + 0.5 L-Valine + H2O + 20 ATP => Protein biosynthesis + 20 ADP + 20 Phosphate  (cytosol)

8. Biomass Reaction (biomass_GmNeg)
   0.4 Protein biosynthesis + 0.15 RNA transcription + 0.05 DNA replication + 0.05 Lipid + 0.2 Cofactor Pool + 20 H2O + 20 ATP => Biomass + 20 ADP + 20 Phosphate  (cytosol)

9. (FeFe)-hydrogenase (rxn35454_c), EC 1.12.7.2, 1.12.99.-
   2 Reducedferredoxin + 2 H+ <=> 2 Oxidizedferredoxin + H2  (cytosol)
   Genes: thg:TCELL_1277 or rrf:F11_01620 or vai:BU251_04515 or emi:Emin_1130 or crx:CRECT_1406 or crx:CRECT_1405

10. 2-oxoglutarate synthase (rxn31312_c), EC 1.2.7.3
   Succinyl-CoA + CO2 + H+ + Reducedferredoxin <=> CoA + 2-Oxoglutarate + Oxidizedferredoxin  (cytosol)
   Genes: chyo:CHH_0926 or chyo:CHH_0925 or chyo:CHH_0924 or mtho:MOTHE_c00400 or chyo:CHH_0923

11. Hydrogen-sulfide:ferredoxin oxidoreductase (rxn35488_c), EC 1.8.7.1
   7 H+ + Selenite + 6 Reducedferredoxin <=> 3 H2O + Selenide + 6 Oxidizedferredoxin  (cytosol)
   Genes: ppn:Palpr_1617

12. rxn41598_c, EC 1.18.6.2
   12 Reduced-ferredoxins + 40 H2O + 40 ATP + N2 <=> 12 Oxidized-ferredoxins + 40 ADP + 40 Phosphate + 2 NH3 + 26 H+ + 3 H2  (cytosol)

13. Hydrogen Sulfide Nadp Oxidoreductase (rxn31408_c)
   H2S + 3 H2O + NADP <=> Sulfite + NADPH + 5 H+  (cytosol)
   Genes: roo:G5S37_05320 or chyo:CHH_1656

14. O3-Acetyl-L-serine acetate-lyase (adding hydrogen sulfide) (rxn33241_c), EC 2.5.1.47, 2.5.1.49
   H2S2O3 + O-Acetyl-L-serine + trdrd <=> Acetate + H+ + Sulfite + L-Cysteine + trdox  (cytosol)
   Genes: chyo:CHH_0791 or chyo:CHH_0793

15. (S)-2-Acetolactate pyruvate-lyase (carboxylating) (rxn34626_c), EC 2.2.1.6
   2-Hydroxyethyl-ThPP + Pyruvate <=> (2S)-2-hydroxy-2-methyl-3-oxobutanoate + TPP  (cytosol)
   Genes: chyo:CHH_0752 or chyo:CHH_0751

16. (S)-2-Aceto-2-hydroxybutanoate pyruvate-lyase (carboxylating) (rxn31792_c), EC 2.2.1.6
   2-Oxobutyrate + 2-Hydroxyethyl-ThPP <=> 2-Aceto-2-hydroxybutanoate + TPP  (cytosol)
   Genes: chyo:CHH_0752 or chyo:CHH_0751

17. 2-Acetolactate pyruvate-lyase (carboxylating) (rxn33391_c), EC 2.2.1.6
   Pyruvate + 2-Hydroxyethyl-ThPP <=> TPP + ALCTT  (cytosol)
   Genes: chyo:CHH_0752 or chyo:CHH_0751

18. Histidinol dehydrogenase (rxn28381_c), EC 1.1.1.23
   H2O + 2 NAD + L-Histidinol <=> 2 NADH + 3 H+ + L-Histidine  (cytosol)
   Genes: chyo:CHH_1180

19. tRNA-guanine:queuine tRNA-ribosyltransferase (rxn06485_c), EC 2.4.2.29
   Base Q + tRNA guanine <=> tRNA queuine + Guanine  (cytosol)
   Genes: psf:PSE_3210 or chyo:CHH_0913

20. Acetaldehyde oxime hydro-lyase (rxn02030_c), EC 4.99.1.5
   Aldoxime <=> H2O + R-CN  (cytosol)
   Genes: noh:G5V57_16060

21. Udp-N-Acetyl-D-Galactosamine:D-Glucuronyl-N-Acetyl-1,3-Beta-D-Galactosaminylproteoglycan Beta-1,4-N-Acetylgalactosaminyltransferase (rxn06741_c), EC 2.4.1.175
   D-Glucuronyl-N-acetyl-1,3-beta-D-galactosaminylproteoglycan + UDP-N-acetyl-D-galactosamine <=> N-Acetyl-beta-D-galactosaminyl-1,4-beta-D-glucuronyl-N-acetyl-1,3- beta-D-galactosaminylproteoglycan + UDP  (cytosol)
   Genes: fbl:Fbal_0446

22. NADH:(quinone-acceptor) oxidoreductase (rxn06429_c), EC 1.6.5.2
   Vitamin K + NADH + H+ <=> Reduced Vitamin K + NAD  (cytosol)
   Genes: aja:AJAP_34845 or rsp:RSP_3025 or bcz:BCE33L3128

23. tRNA containing 5-carboxymethylaminomethyl-2-thiouridine:oxygenoxidoreductase (rxn13976_c), EC 1.5.3.-
   tRNA containing cnm5s2U + H2O + O2 <=> Glyoxalate + tRNA containing 5-aminomethyl-2-thiouridine + H2O2  (cytosol)
   Genes: chyo:CHH_0563

24. S-adenosyl-L-methionine:tRNA 5-methylaminomethyl-2-thiouridinemethyltransferase (rxn14216_c), EC 2.1.1.61
   tRNA containing 5-aminomethyl-2-thiouridine + S-Adenosyl-L-methionine <=> tRNA containing 5-methylaminomethyl-2-thiouridylate + S-Adenosyl-homocysteine + H+  (cytosol)
   Genes: chyo:CHH_0563

25. 3'(2'),5'-BISPHOSPHATE-NUCLEOTIDASE-RXN (rxn32810_c), EC 3.1.3.7
   Adenosine 3-5-bisphosphate + H2O => Phosphate + AMP  (cytosol)
   Genes: mro:MROS_1979 or dal:Dalk_2742 or chyo:CHH_0166

26. ATP:adenylylsulfate 3'-phosphotransferase (rxn03372_c), EC 2.7.1.25
   ATP + Adenylylselenate <=> 3'-Phosphoadenylylselenate + ADP + H+  (cytosol)
   Genes: kre:GWK63_08770 or pmob:HG718_01310 or rpe:RPE_1761 or ppsc:EHS13_17610 or taz:TREAZ_1731

27. Acylphosphatase (rxn34191_c), EC 3.6.1.7
   H2O + 1,3-Bisphospho-D-glycerate => 3-Phosphoglycerate + Phosphate + H+  (cytosol)
   Genes: sca:SCA_1047

28. Monocarboxylic acid amide amidohydrolase (rxn06522_c), EC 3.5.1.4
   Monocarboxylic acid amide + H2O <=> NH3 + Carboxylic acid  (cytosol)
   Genes: lagg:B0E33_10030

29. [enzyme]-S-sulfanylcysteine:tRNA-uridine sulfurtransferase(ATP-hydrolysing) (rxn14132_c), EC 2.8.1.4
   tRNA uridine + C15812 + ATP <=> tRNA containing s2U + C15811 + PPi + AMP  (cytosol)
   Genes: chyo:CHH_1520 or chyo:CHH_1725

30. Plastoquinol:oxidized-plastocyanin oxidoreductase (rxn12059_c), EC 1.10.9.1
   Plastoquinol-9 + 2 Oxidized plastocyanin <=> Plastoquinone A + 2 Reduced plastocyanin + 2 H+  (cytosol)
   Genes: sus:Acid_4388

31. Plastoquinol:oxidized-plastocyanin oxidoreductase (rxn11995_c), EC 1.10.9.1
   Plastoquinol-1 + 2 Oxidized plastocyanin <=> Plastoquinone-1 + 2 H+ + 2 Reduced plastocyanin  (cytosol)
   Genes: sus:Acid_4388

32. CTP:tRNA cytidylyltransferase (rxn16221_c), EC 2.7.7.72
   tRNA with a 3' cytidine + CTP <=> tRNA with a 3' CC + PPi + H+  (cytosol)
   Genes: chyo:CHH_0887

33. ATP:tRNA adenylyltransferase (rxn16223_c), EC 2.7.7.72
   tRNA with a 3' CC + ATP <=> tRNA with a 3' CCA end + PPi + H+  (cytosol)
   Genes: chyo:CHH_0887

34. Nicotinate Nucleotide Pyrophosphate Phosphoribosyltransferase Carboxylating (rxn31437_c)
   H+ + 5 PRPP + 3 Quinolinate => 13 CO + 6 PPi + 3 Nicotinate ribonucleotide  (cytosol)
   Genes: nam:NAMH_0200 or chyo:CHH_0755

35. Methanol Hydrogen Peroxide Oxidoreductase (rxn31397_c), EC 1.11.1.21, 1.11.1.6, 1.11.1.7
   H2O2 + Methanol => Formaldehyde + 2 H2O  (cytosol)
   Genes: chyo:CHH_1132

36. ATP:N-acetyl-D-glucosamine 1-phosphotransferase (rxn15882_c), EC 2.7.1.162
   ATP + N-Acetyl-beta-D-glucosamine <=> 2-acetamido-2-deoxy-1-O-phosphonato-alpha-D-glucopyranose + ADP + H+  (cytosol)
   Genes: mcg:GL4_0568

37. UDP-glucose:ditrans,octacis-undecaprenyl-phosphate glucose phosphotransferase (rxn16485_c), EC 2.7.8.31
   (2Z,6Z,10Z,14Z,18Z,22Z,26Z,30Z,34E,38E)-3,7,11,15,19,23,27,31,35,39,43-undecamethyltetratetraconta-2,6,10,14,18,22,26,30,34,38,42-undecaen-1-yl phosphate + UDP-glucose <=> alpha-D-Glucopyranosyl-diphospho-ditrans,octacis-undecaprenol + UMP  (cytosol)
   Genes: xtw:AB672_04655 or pbor:BSF38_00473

38. Malate Oxidase (rxn20161_c), EC 1.1.3.3
   O2 + L-Malate => H2O2 + Oxaloacetate  (cytosol)
   Genes: chyo:CHH_1140

39. 3-Methyl-2-Oxobutanoate:Lipoamide Oxidoreductase(Decarboxylating And Acceptor-2-Methylpropanoylating) (rxn30541_c), EC 1.2.4.4
   Lipoamide + H+ + 3-Methyl-2-oxobutanoate => S-(2-Methylpropionyl)-dihydrolipoamide + CO2  (cytosol)
   Genes: nba:CUN60_05185

40. 2-oxoisovalerate dehydrogenase, putative / 3-methyl-2-oxobutanoate dehydrogenase, putative / branched-chain alpha-keto acid dehydrogenase E1 alpha subunit, putative (rxn31250_c), EC 1.2.4.4
   2-Oxo-3-methylvalerate + H+ + Lipoamide <=> S-(2-Methylbutanoyl)-dihydrolipoamide + CO2  (cytosol)
   Genes: nba:CUN60_05185

41. 1.3.1.10-RXN (rxn37889_c), EC 1.3.1.104, 1.3.1.39
   Acyl-[acyl-carrier protein] + NADP <=> trans-2,3-Dehydroacyl-[acyl-carrier protein] + NADPH + H+  (cytosol)
   Genes: chyo:CHH_0333

42. Udp Glucose Nad 6 Oxidoreductase (rxn31394_c)
   H2O + NAD + UDP-glucose => NADH + 4 H+ + UDPglucuronate  (cytosol)
   Genes: chyo:CHH_0372

43. Alpha-D-Glucuronate:N-Acetyl-Beta-D-Galactosaminyl-(1->4)-Beta-D-Glucuronosyl-Proteoglycan 3-Beta-Glucuronosyltransferase (rxn07241_c), EC 2.4.1.226
   N-Acetyl-beta-D-galactosaminyl-(1->4)-beta-D- glucuronosylproteoglycan + UDPglucuronate <=> beta-D-Glucuronosyl-(1->3)-N-acetyl-beta-D-galactosaminyl-(1->4)- beta-D-glucuronosylproteoglycan + UDP  (cytosol)
   Genes: fbl:Fbal_0446

44. Aconitate Hydratase, Glyoxysome (rxn35518_c), EC 4.2.1.3
   Citrate <=> Isocitrate  (cytosol)
   Genes: chyo:CHH_0906

45. glutathione-disulfide reductase (rxn34789_c), EC 1.8.1.7
   NADH + H+ + Oxidized glutathione <=> NAD + 2 GSH  (cytosol)
   Genes: mzh:Mzhil_1631

46. Atp:L-Selenomethione S-Adenosyltransferase (rxn03264_c), EC 2.5.1.6
   H2O + ATP + Selenomethionine <=> Se-Adenosylselenomethionine + Phosphate + PPi + H+  (cytosol)
   Genes: chyo:CHH_1076

47. diacylglycerol kinase (n-C14:0) (rxn08295_c), EC 2.7.1.107
   1,2-Diacyl-sn-glycerol ditetradecanoyl + ATP <=> 1,2-ditetradecanoyl-sn-glycerol 3-phosphate + ADP  (cytosol)

48. 1-tetradecanoyl-sn-glycerol 3-phosphate O-acyltransferase (n-C14:0) (rxn08084_c), EC 2.3.1.51
   1-tetradecanoyl-sn-glycerol 3-phosphate + H+ + Myristoyl-ACP <=> 1,2-ditetradecanoyl-sn-glycerol 3-phosphate + ACP  (cytosol)

49. glycerol-3-phosphate acyltransferase (C14:0) (rxn08547_c), EC 2.3.1.15
   Glycerol-3-phosphate + Myristoyl-ACP <=> 1-tetradecanoyl-sn-glycerol 3-phosphate + ACP  (cytosol)

50. CDP-Diacylglycerol pyrophostatase (n-C14:0) (rxn08200_c), EC 3.6.1.26
   CDP-1,2-ditetradecanoylglycerol + H2O <=> CMP + H+ + 1,2-ditetradecanoyl-sn-glycerol 3-phosphate  (cytosol)

51. Fatty acid oxidation (octadecanoate) (rxn10106_c)
   8 NADH + PPi + AMP + 9 Acetyl-CoA + 9 H+ + 8 FADH2 => ocdca + 8 H2O + ATP + 8 NAD + 9 CoA + 8 FAD  (cytosol)

52. Lysophospholipase L1 (2-acylglycerophosphotidate, n-C18:0) (periplasm) (rxn08801_c), EC 3.1.1.5
   1-octadecanoyl-sn-glycerol 3-phosphate + H2O <=> H+ + Glycerol-3-phosphate + ocdca  (cytosol)

53. Phosphatidylglycerol synthase (n-C16:0) (rxn09111_c), EC 2.7.8.5
   CDP-1,2-dihexadecanoylglycerol + Glycerol-3-phosphate <=> Phosphatidylglycerophosphate dihexadecanoyl + CMP  (cytosol)

54. Lipid composition (lipid_rxn)
   0.005 Diglucosyl-1,2 dimyristoylglycerol + 0.005 Phosphatidylglycerophosphate ditetradecanoyl + 0.005 Phosphatidylglycerophosphate dihexadecanoyl + 0.005 Phosphatidylglycerol dioctadecanoyl + 0.005 Diglucosyl-1,2 dipalmitoylglycerol + 0.005 Monoglucosyl-1,2 dipalmitoylglycerol + 0.005 Monoglucosyl-1,2 dimyristoylglycerol => Lipid  (cytosol)

55. Phosphatidylglycerol synthase (n-C14:0) (rxn09109_c), EC 2.7.8.5
   CDP-1,2-ditetradecanoylglycerol + Glycerol-3-phosphate <=> Phosphatidylglycerophosphate ditetradecanoyl + CMP  (cytosol)

56. Lysophospholipase L2 (2-acylglycerophosphotidate, n-C16:0) (rxn08820_c), EC 3.1.1.5
   H2O + 2-hexadecanoyl-sn-glycerol 3-phosphate <=> 2 H+ + Glycerol-3-phosphate + Palmitate  (cytosol)

57. Phospholipase A1 (phosphatidate, n-C16:0) (periplasm) (rxn09126_c), EC 3.1.1.32
   1,2-dihexadecanoyl-sn-glycerol 3-phosphate + H2O <=> 2-hexadecanoyl-sn-glycerol 3-phosphate + H+ + Palmitate  (cytosol)

58. Phospholipase A2 (phosphatidate, n-C18:0) (periplasm) (rxn09149_c), EC 3.1.1.4
   1,2-dioctadecanoyl-sn-glycerol 3-phosphate + H2O <=> 2 H+ + ocdca + 1-octadecanoyl-sn-glycerol 3-phosphate  (cytosol)

59. Cofactor Pool (cofactor_rxn)
   0.005 Folate + 0.005 Mn2+ + 0.005 Mg + 0.005 Na+ + 0.005 Ca2+ + 0.005 K+ + 0.005 BIOT + 0.005 PAN + 0.005 Pyridoxol + 0.005 Nicotinamide + 0.005 ABEE + 0.005 Riboflavin + 0.005 Thiamin + 0.005 Co2+ + 0.005 Fe2+ + 0.005 Cl- + 0.005 Acetyl-CoA + 0.0005 CoA + 0.0005 FAD + 0.005 NAD + 0.005 NADH + 0.005 NADP + 0.005 NADPH + 0.005 ATP + 0.005 ADP + 0.5 Phosphate + 0.005 PPi + 0.005 GTP + 0.005 GDP => Cofactor Pool  (cytosol)

60. diacylglycerol kinase (n-C16:0) (rxn34879_c), EC 2.7.1.107
   1,2-Diacyl-sn-glycerol dihexadecanoyl + ATP <=> ADP + 1,2-dihexadecanoyl-sn-glycerol 3-phosphate  (cytosol)

61. CDP-Diacylglycerol pyrophostatase (n-C16:0) (rxn08202_c), EC 3.6.1.26
   CDP-1,2-dihexadecanoylglycerol + H2O <=> CMP + H+ + 1,2-dihexadecanoyl-sn-glycerol 3-phosphate  (cytosol)

62. Fatty acid oxidation (n-C16:0) (rxn10104_c)
   7 NADH + PPi + AMP + 8 Acetyl-CoA + 8 H+ + 7 FADH2 => 7 H2O + ATP + 7 NAD + 8 CoA + 7 FAD + Palmitate  (cytosol)

63. myristoyl-UDP-glucosyltransferase (monoglucosyl) (rxn10281_c)
   UDP-glucose + 1,2-Diacyl-sn-glycerol ditetradecanoyl <=> Monoglucosyl-1,2 dimyristoylglycerol + UDP  (cytosol)

64. myristoyl-UDP-glucosyltransferase (diglucosyl) (rxn10272_c)
   UDP-glucose + Monoglucosyl-1,2 dimyristoylglycerol <=> UDP + Diglucosyl-1,2 dimyristoylglycerol  (cytosol)

65. palmitoyl-UDP-glucosyltransferase (monoglucosyl) (rxn10280_c)
   UDP-glucose + 1,2-Diacyl-sn-glycerol dihexadecanoyl <=> UDP + Monoglucosyl-1,2 dipalmitoylglycerol  (cytosol)

66. palmitoyl-UDP-glucosyltransferase (diglucosyl) (rxn10271_c)
   Monoglucosyl-1,2 dipalmitoylglycerol + UDP-glucose <=> Diglucosyl-1,2 dipalmitoylglycerol + UDP  (cytosol)

67. L-Aspartate:ammonia ligase (ADP-forming) (rxn00339_c), EC 6.3.1.4
   ATP + NH3 + L-Aspartate => L-Asparagine + ADP + Phosphate + H+  (cytosol)

68. RNA transcription (rna_rxn)
   0.5 CTP + 0.5 UTP + 2 ATP + 0.5 GTP + H2O => RNA transcription + 2 ADP + 2 Phosphate + PPi  (cytosol)

69. DNA replication (dna_rxn)
   dATP + 0.5 dCTP + TTP + 0.5 dGTP + 4 ATP + H2O => DNA replication + 4 ADP + 4 Phosphate + PPi  (cytosol)

70. Sodium Pump (rxn18910_c), EC 3.6.3.9, 7.2.2.l
   H2O [extracellular] + ATP [cytosol] + 2 K+ [extracellular] + 3 Na+ [extracellular] <=> ADP [cytosol] + Phosphate [cytosol] + H+ [cytosol] + 2 K+ [cytosol] + 3 Na+ [cytosol]

71. Acetyl-Coa Carboxylase (Biotin-Dependent) (rxn34705_c), EC 6.4.1.2
   Carboxybiotin-carboxyl-carrier protein + Acetyl-CoA <=> Holo-[carboxylase] + Malonyl-CoA  (cytosol)
   Genes: chyo:CHH_1375 or chyo:CHH_0221

72. biotin carboxylase (rxn34708_c), EC 6.3.4.14
   ATP + H2CO3 + Holo-[carboxylase] <=> ADP + Phosphate + H+ + Carboxybiotin-carboxyl-carrier protein  (cytosol)
   Genes: chyo:CHH_1608

73. Cytochrome C Oxidase (rxn33884_c), EC 1.7.2.1, 1.9.3.1
   O2 + 4 H+ + 4 Cytochrome c2+ <=> 2 H2O + 4 Cytochrome c3+  (cytosol)
   Genes: hyr:BSY239_3393 or hhy:Halhy_4875

74. Nitrite:(acceptor) oxidoreductase (rxn14173_c), EC 1.7.99.4
   H2O + Nitrite + 2 Cytochrome c3+ <=> Nitrate + 3 H+ + 2 Cytochrome c2+  (cytosol)
   Genes: chyo:CHH_0599

75. cardiolipin synthase (periplasmic, n-C18:0) (rxn08231_c)
   2 Phosphatidylglycerol dioctadecanoyl <=> cardiolipin tetraoctadecanoyl + Glycerol  (cytosol)

76. cardiolipin hydrolase (periplasm, n-C18:0) (rxn08224_c)
   cardiolipin tetraoctadecanoyl + H2O <=> 1,2-dioctadecanoyl-sn-glycerol 3-phosphate + Phosphatidylglycerol dioctadecanoyl  (cytosol)